BPE_RA7 (Devlin-Moyer/macaw): L-lysine biosynthesis I
Organism: an organism or community that the file does not name
9 reactions and 10 genes.

1. aspartate semialdehyde dehydrogenase;aspartate-semialdehyde dehydrogenase;aspartate-beta-semialdehyde dehydrogenase (ASPARTATE-SEMIALDEHYDE-DEHYDROGENASE-RXN), EC 1.2.1.11
   L-aspartate-semialdehyde + NADP+ + phosphate <=> L-aspartyl-4-phosphate + NADPH + H+  (system)
   Genes: BP1484

2. aspartate kinase;aspartokinase (ASPARTATEKIN-RXN), EC 2.7.2.4
   ATP + L-aspartate <=> ADP + L-aspartyl-4-phosphate  (system)
   Genes: BP1913

3. N-succinyldiaminopimelate aminotransferase;N-succinyldiaminopimelate-aminotransferase (SUCCINYLDIAMINOPIMTRANS-RXN), EC 2.6.1.17
   2-oxoglutarate + N-succinyl-L,L-2,6-diaminopimelate <=> L-glutamate + N-succinyl-2-amino-6-ketopimelate  (system)
   Genes: BP0945

4. succinyl-diaminopimelate desuccinylase;N-succinyl-L,L-diaminopimelate desuccinylase (SUCCDIAMINOPIMDESUCC-RXN), EC 3.5.1.18
   N-succinyl-L,L-2,6-diaminopimelate + H2O <=> L,L-diaminopimelate + succinate  (system)
   Genes: BP1763

5. diaminopimelate epimerase (DIAMINOPIMEPIM-RXN), EC 5.1.1.7
   L,L-diaminopimelate <=> meso-diaminopimelate  (system)
   Genes: BP3074

6. diaminopimelate decarboxylase (DIAMINOPIMDECARB-RXN), EC 4.1.1.20
   meso-diaminopimelate + H+ => CO2 + L-lysine  (system)
   Genes: BP3653

7. 4-hydroxy-tetrahydrodipicolinate synthase (DIHYDRODIPICSYN-RXN), EC 4.3.3.7
   L-aspartate-semialdehyde + pyruvate => (2S,4S)-4-hydroxy-2,3,4,5-tetrahydrodipicolinate + H+ + H2O  (system)
   Genes: BP1570 or BP3687
   Evidence: PMID 20503968

8. 4-hydroxy-tetrahydrodipicolinate reductase (RXN-14014), EC 1.17.1.8
   (2S,4S)-4-hydroxy-2,3,4,5-tetrahydrodipicolinate + NADPH + H+ => (S)-2,3,4,5-tetrahydrodipicolinate + NADP+ + H2O  (system)
   Genes: BP2509
   Evidence: PMID 4378965

9. tetrahydrodipicolinate succinylase (TETHYDPICSUCC-RXN), EC 2.3.1.117
   (S)-2,3,4,5-tetrahydrodipicolinate + succinyl-CoA + H2O => CoA + N-succinyl-2-amino-6-ketopimelate  (system)
   Genes: BP1764